Model Exported from COBRA Toolbox (hongzhonglu/yeast_GEM_multi_omics_analysis): Galactose metabolism
Organism: Saccharomyces cerevisiae S288C
6 reactions and 3 genes.

reaction | equation | compartment | EC | gene rule | PMID
UTP-glucose-1-phosphate uridylyltransferase | D-glucose 1-phosphate + H+ + UTP ⇌ diphosphate + UDP-D-glucose | cytoplasm | - | YHL012W or UGP1 | -
UDPglucose 4-epimerase | UDP-D-glucose ⇌ UDP-D-galactose | cytoplasm | - | GAL10 | -
ATP:D-tagatose 6-phosphotransferase | ATP + D-tagatose → ADP + H+ + D-tagatofuranose 6-phosphate | cytoplasm | - | - | -
D-tagatose 6-phosphate 4-epimerase | D-tagatofuranose 6-phosphate ⇌ D-fructose 6-phosphate | cytoplasm | - | - | -
a-galactosidase (stachyose) | H2O + stachyose → D-galactose + raffinose | cytoplasm | - | - | -
stachyose synthase | sucrose + stachyose → 2 raffinose | cytoplasm | - | - | -

Genes: GAL10, YHL012W, UGP1